Inositol phosphate metabolism in Neisseria meningitidis serogroup B (strain MC58)
Subsystem of Path2Models BMID000000140712, a genome-scale metabolic model of Neisseria meningitidis serogroup B (strain MC58). It holds 6 reactions and 5 genes.
The model assigns no subsystems; reactions are grouped by the KEGG pathway of their KEGG reaction, so a group may be only a fragment of its pathway. Arrows are two-way because the pipeline did not curate directions.

- glycerone phosphate <-> D-glyceraldehyde 3-phosphate in the intracellular. D-glyceraldehyde-3-phosphate aldose-ketose-isomerase (EC 5.3.1.1), encoded by NMB1887 or MetaCyc_GHGG_1943_MONOMER. KEGG R01015.
- H2O + 1D-myo-inositol 4-phosphate(2-) <-> myo-inositol + phosphate in the intracellular. 1D-myo-Inositol 4-phosphate phosphohydrolase (EC 3.1.3.25), encoded by NMB1347 or NMB1924. KEGG R01186.
- H2O + 1D-myo-inositol 3-phosphate(2-) <-> myo-inositol + phosphate in the intracellular. 1D-myo-Inositol 3-phosphate phosphohydrolase (EC 3.1.3.25), encoded by NMB1347 or NMB1924 or MetaCyc_GHGG_1981_MONOMER. KEGG R01187.
- H2O + 1D-myo-inositol 1-phosphate(2-) <-> myo-inositol + phosphate in the intracellular. 1D-myo-Inositol 1-phosphate phosphohydrolase (EC 3.1.3.25), encoded by NMB1347 or NMB1924 or MetaCyc_GHGG_1981_MONOMER. KEGG R01185.
- beta-D-glucose 6-phosphate(2-) <-> 1D-myo-inositol 3-phosphate(2-) in the intracellular. 1D-myo-inositol-3-phosphate lyase (isomerizing) (EC 5.5.1.4), no gene assigned. KEGG R07324.
- H2O + 1-phosphatidyl-1D-myo-inositol 3,4-bisphosphate <-> H(+) + 1D-myo-inositol 1,4,5-trisphosphate + 1,2-diacyl-sn-glycerol in the intracellular. 1-Phosphatidyl-1D-myo-inositol-4,5-bisphosphate inositoltrisphosphohydrolase (EC 3.1.4.11), no gene assigned. KEGG R03435.

Genes: NMB1887, MetaCyc_GHGG_1943_MONOMER, NMB1347, NMB1924, MetaCyc_GHGG_1981_MONOMER